AGORA2 Escherichia coli P0304777 8: Others
Organism: Escherichia coli P0304777 8
4 reactions and 4 genes.

1. Carnityl-CoA dehydratse, EC 4.2.1.149
   L-Carnitinyl-CoA <=> crotonobetainyl-CoA + H2O  (cytosol)
   Genes: ECP03047778_RS00175

2. 2,3-dihydroxybenzoate adenylate synthase, EC 2.7.7.58
   2,3-Dihydroxybenzoate + ATP + H+ => (2,3-Dihydroxybenzoyl)adenylate + Diphosphate  (cytosol)
   Genes: ECP03047778_RS02710

3. NADPH protein-disulfide oxidoreductase
   NADP+ + Protein dithiol <=> H+ + NADPH + Protein disulfide  (cytosol)
   Genes: ECP03047778_RS21845

4. Peptide-methionine thioredoxin-disulfide S-oxidoreductase
   H2O + Peptide-L-methionine + Oxidized thioredoxin <=> Peptide-L-methionine (R)-S-oxide + Reduced thioredoxin  (cytosol)
   Genes: ECP03047778_RS09280